# Fructose and mannose metabolism - Spiroplasma mirum GNAT3597
KEGG pathway satr00051
Organism: Spiroplasma mirum GNAT3597 (Prokaryotes > Bacteria > Mycoplasmatota > Spiroplasma)
Derived from the reference map by orthology, which does not show that the pathway is active here.
Class: Metabolism > Carbohydrate metabolism

Reactions
- D-Fructose 6-phosphate <=> D-Mannose 6-phosphate. D-Mannose 6-phosphate <=> D-Fructose 6-phosphate (R00772, EC 5.3.1.8). Catalysed by mannose-6-phosphate isomerase: manA (SATRI_v1c00720).
- D-Fructose 6-phosphate => D-Fructose 1,6-bisphosphate. ATP + D-Fructose 6-phosphate <=> ADP + D-Fructose 1,6-bisphosphate (R00756, EC 2.7.1.11). Catalysed by 6-phosphofructokinase 1: pfkA (SATRI_v1c07590).
- D-Fructose 1,6-bisphosphate => D-Fructose 6-phosphate. D-Fructose 1,6-bisphosphate + H2O <=> D-Fructose 6-phosphate + Orthophosphate (R00762, EC 3.1.3.11). Catalysed by fructose-1,6-bisphosphatase II: glpX (SATRI_v1c01600).
- D-Fructose 1,6-bisphosphate <=> D-Glyceraldehyde 3-phosphate. D-Fructose 1,6-bisphosphate <=> Glycerone phosphate + D-Glyceraldehyde 3-phosphate (R01068, EC 4.1.2.13). Catalysed by fructose-bisphosphate aldolase, class II: fbaA (SATRI_v1c12410).
- D-Glyceraldehyde 3-phosphate <=> Glycerone phosphate (R01015, EC 5.3.1.1). Catalysed by triosephosphate isomerase (TIM): tpiA (SATRI_v1c10800).
- D-Fructose 1-phosphate <=> Glycerone phosphate + D-Glyceraldehyde (R02568, EC 4.1.2.13). Catalysed by fructose-bisphosphate aldolase, class II: fbaA.
- D-Fructose => D-Fructose 1-phosphate. Protein N(pi)-phospho-L-histidine + D-Fructose <=> Protein histidine + D-Fructose 1-phosphate (R03232, EC 2.7.1.202). Catalysed by fructose PTS system EIIBC or EIIC component: fruA (SATRI_v1c00730).
- D-Allose 6-phosphate <=> D-Allulose 6-phosphate (R09030, EC 5.3.1.6). Catalysed by ribose 5-phosphate isomerase B: rpiB (SATRI_v1c10990).

Compounds on the reference map, across all species
D-Fructose 6-phosphate; D-Fructose; GDP-mannose; Glycerone phosphate; D-Glyceraldehyde 3-phosphate; D-Mannose; (S)-Lactate; L-Sorbose; alpha-D-Glucose; D-Mannose 6-phosphate; GDP-L-fucose; D-Fructose 1,6-bisphosphate; Mannitol; (S)-Lactaldehyde; Mannan; L-Rhamnose; D-Glyceraldehyde; D-Mannose 1-phosphate; D-Mannitol 1-phosphate; beta-D-Fructose 2,6-bisphosphate; D-Sorbitol; L-Rhamnulose; GDP-D-mannuronate; L-Fucose; D-Fructose 1-phosphate; Sorbitol 6-phosphate; L-Fuculose 1-phosphate; L-Rhamnulose 1-phosphate; GDP-4-dehydro-6-deoxy-D-mannose; Fructan; D-Allose; L-Fuconate; L-Fuculose; (Alginate)n; L-Rhamnonate; L-Rhamnofuranose; 1,4-beta-D-Mannan; Sorbose 1-phosphate; D-Allose 6-phosphate; GDP-6-deoxy-D-talose; L-Fucose 1-phosphate; L-Rhamnono-1,4-lactone; GDP-6-deoxy-D-mannose; beta-D-Fructose 2-phosphate; 2-Dehydro-3-deoxy-L-fuconate; 2-Dehydro-3-deoxy-L-rhamnonate; (beta-D-Mannuronate)n; Oligouronide with 4-deoxy-alpha-L-erythro-hex-4-enopyranuronosyl group; ADP-mannose; 2-(alpha-D-Mannosyl)-3-phosphoglycerate; 2-O-(alpha-D-Mannosyl)-D-glycerate; L-Fucono-1,5-lactone; D-Allulose 6-phosphate; 2,4-Diketo-3-deoxy-L-fuconate; beta-L-Fucopyranose

Related pathways
- Glycolysis / Gluconeogenesis; Galactose metabolism; Amino sugar and nucleotide sugar metabolism; Pyruvate metabolism
